NP_bin_56_pep (JianfengLiu1/Biohydrogen_GEMs_iMeta): Purine metabolism
Organism: an organism or community that the file does not name
8 reactions and 5 genes.
The model file names no subsystems; reactions are grouped by the subsystem or pathway that their identifiers have in BiGG, VMH, KEGG or MetaCyc, so a group may be only a fragment of its pathway.

- ADP + ATP + 4 H+ -> P1,P3-Bis(5-adenosyl) triphosphate + Diphosphate in the cytosol. AP3S, encoded by NP_bin_56_GM001634.
- H2O + P1,P3-Bis(5-adenosyl) triphosphate -> ADP + AMP + 5 H+ in the cytosol. TPHAP, no gene assigned.
- ATP + Deoxyguanosine -> ADP + DGMP + H+ in the cytosol. Deoxyguanosine kinase (EC 2.7.1.113, 2.7.1.145, 2.7.1.74), encoded by NP_bin_56_GM000184.
- ATP + GTP + 6 H+ -> AMP + PppGpp in the cytosol. GDPDPKE, encoded by NP_bin_56_GM000540.
- H2O + PppGpp -> GTP + 7 H+ + Diphosphate in the cytosol. PPGPPDPE, encoded by NP_bin_56_GM000540.
- Guanosine + H2O -> Guanine + D-Ribose in the cytosol. Ribosylpyrimidine nucleosidase (EC 3.2.2.1, 3.2.2.8), encoded by NP_bin_56_GM000133.
- ATP + IDP <-> ADP + ITP in the cytosol. Nucleoside diphosphate kinase  ATPIDP (EC 2.7.4.6), encoded by NP_bin_56_GM000353.
- 2-Deoxy-D-ribose 1-phosphate + 2 H+ <-> 2-deoxy-alpha-D-ribose 1-phosphate in the cytosol. R1PI, no gene assigned.